Lactobacillus lindneri DSM 20690 = JCM 11027 strain DSM 20690 (Tjmoutinho/Lactobacillus): Nicotinate and nicotinamide metabolism
Organism: Fructilactobacillus lindneri DSM 20690 = JCM 11027
8 reactions and 7 genes.
The model file names no subsystems; reactions are grouped by the subsystem or pathway that their identifiers have in BiGG, VMH, KEGG or MetaCyc, so a group may be only a fragment of its pathway.

1. Nicotinamide amidohydrolase (rxn00938_c), EC 3.5.1.19, 3.5.1.4
   H2O + Nicotinamide => NH3 + Niacin  (cytosol)
   Genes: 1122148_._7_._peg_._790

2. Nicotinate D-ribonucleotide:diphosphate phosphoribosyltransferase (rxn01265_c), EC 2.4.2.11
   PPi + Nicotinate ribonucleotide <=> PRPP + Niacin  (cytosol)
   Genes: 1122148_._7_._peg_._930

3. Nicotinate-nucleotide:pyrophosphate phosphoribosyltransferase (carboxylating) (rxn02402_c), EC 2.4.2.19
   H+ + PRPP + Quinolinate => CO2 + PPi + Nicotinate ribonucleotide  (cytosol)
   Genes: 1122148_._7_._peg_._817

4. ATP:nicotinamide-nucleotide adenylyltransferase (rxn02155_c), EC 2.7.7.1, 2.7.7.18
   ATP + Nicotinate ribonucleotide <=> PPi + Deamido-NAD  (cytosol)
   Genes: 1122148_._7_._peg_._1196 or 1122148_._7_._peg_._1196

5. deamido-NAD+:ammonia ligase (AMP-forming) (rxn00138_c), EC 6.3.1.5, 6.3.5.1
   ATP + NH3 + Deamido-NAD => NAD + PPi + AMP + 2 H+  (cytosol)
   Genes: 1122148_._7_._peg_._931

6. ATP:N-ribosylnicotinamide 5'-phosphotransferase (rxn01671_c), EC 2.7.1.22
   ATP + N-Ribosylnicotinamide <=> ADP + H+ + Nicotinamide ribonucleotide  (cytosol)
   Genes: 1122148_._7_._peg_._1360

7. ATP:nicotinamide-nucleotide adenylyltransferase (rxn00105_c), EC 2.7.7.1, 2.7.7.18
   ATP + Nicotinamide ribonucleotide <=> NAD + PPi  (cytosol)
   Genes: 1122148_._7_._peg_._1196

8. ATP:NAD+ 2'-phosphotransferase (rxn00077_c), EC 2.7.1.23
   ATP + NAD <=> NADP + ADP + H+  (cytosol)
   Genes: 1122148_._7_._peg_._289